One subsystem of AGORA2 Cutibacterium acnes HL083PA2, a genome-scale metabolic model of Cutibacterium acnes HL083PA2, version 2.01: 14 reactions and 22 genes.

reaction | equation | compartment | EC | gene rule | PMID
4-amino-5-hydroxymethyl-2-methylpyrimidine synthetase | 5-amino-1-(5-phospho-D-ribosyl)imidazole + H2O => 4-Amino-5-hydroxymethyl-2-methylpyrimidine + glycolaldehyde + 0.5 O2 + phosphate | cytosol | - | - | -
hydroxymethylpyrimidine kinase (ATP) | 4-Amino-5-hydroxymethyl-2-methylpyrimidine + ATP => 4-Amino-2-methyl-5-phosphomethylpyrimidine + ADP + H+ | cytosol | 2.7.1.49 | HMPREF9586_RS0111170 | -
phosphomethylpyrimidine kinase | 4-Amino-2-methyl-5-phosphomethylpyrimidine + ATP => 2-Methyl-4-amino-5-hydroxymethylpyrimidine diphosphate + ADP | cytosol | 2.7.4.7 | 765088.3.744_18.peg | -
thiamine-phosphate diphosphorylase | 2-Methyl-4-amino-5-hydroxymethylpyrimidine diphosphate + 4-Methyl-5-(2-phosphoethyl)-thiazole + H+ => Diphosphate + Thiamin monophosphate | cytosol | 2.5.1.3 | HMPREF9586_RS07565 or HMPREF9586_RS04005 | -
Thiamin Phosphatase | H2O + Thiamin monophosphate => phosphate + Thiamin | cytosol | 3.1.3.1, 3.1.3.100, 3.1.3.2 | WP_032500099.1 | -
thiamine kinase | ATP + Thiamin => ADP + H+ + Thiamin monophosphate | cytosol | 2.7.1.89 | WP_002524718.1 | -
thiamine-phosphate kinase | ATP + Thiamin monophosphate => ADP + Thiamine diphosphate | cytosol | 2.7.4.16 | HMPREF9586_RS01750 or WP_002515338.1 | -
Thiamine-phosphate diphosphorylase | 2-Methyl-4-amino-5-hydroxymethylpyrimidine diphosphate + 4-Methyl-5-[2-(phosphonooxy)ethyl]-1,3-thiazole-2-carboxylate + 2 H+ <=> CO2 + Diphosphate + Thiamin monophosphate | cytosol | - | 765088.3.1527_5.peg or 765088.3.746_5.peg | -
thiaminase | H2O + Thiamin => 4-Amino-5-hydroxymethyl-2-methylpyrimidine + 4-Methyl-5-(2-hydroxyethyl)-thiazole + H+ | cytosol | 3.5.99.2 | HMPREF9586_RS05895 or WP_002524734.1 | -
hydroxyethylthiazole kinase | 4-Methyl-5-(2-hydroxyethyl)-thiazole + ATP => 4-Methyl-5-(2-phosphoethyl)-thiazole + ADP + H+ | cytosol | 2.7.1.50 | WP_002517956.1 or HMPREF9586_RS04010 | -
Glycine oxidase | Glycine + O2 => Hydrogen peroxide + Iminoglycine | cytosol | 1.4.3.19 | 765088.3.1157.peg | -
Thiazole synthase | 1-deoxy-D-xylulose 5-phosphate + Iminoglycine + Thiocarboxy-[ThiS protein] <=> 2-[(2R,5Z)-2-Carboxy-4-methylthiazol-5(2H)-ylidene]ethyl phosphate + 2 H2O + H+ + [ThiS protein] | cytosol | - | 765088.3.1155.peg | -
Glycine oxidase | Glycine + H2O + O2 => glyoxylate + Hydrogen peroxide + Ammonium | cytosol | 1.4.3.19, 1.4.3.3 | WP_002516648.1 or HMPREF9586_RS05660 | -
thiazole phosphate synthesis | ATP + L-cysteine + 1-deoxy-D-xylulose 5-phosphate + L-tyrosine => 4-Hydroxy-benzyl alcohol + 4-Methyl-5-(2-phosphoethyl)-thiazole + L-alanine + AMP + CO2 + H2O + H+ + Diphosphate | cytosol | - | unknown genes and (HMPREF9586_RS02895 or WP_002524793.1) and HMPREF9586_RS05675 and unknown gene and HMPREF9586_RS05670 | -

Subsystem: Thiamine metabolism